Organism: Homo sapiens

Pathways:
Cardiolipin Biosynthesis CL(i-12:0/i-17:0/a-25:0/18:2(9Z,11Z)) (SMP52768); Cardiolipin Biosynthesis CL(i-12:0/i-17:0/a-25:0/a-13:0) (SMP52769); Cardiolipin Biosynthesis CL(i-12:0/i-17:0/a-25:0/a-15:0) (SMP52770); Cardiolipin Biosynthesis CL(i-12:0/i-17:0/a-25:0/a-17:0) (SMP52771); Cardiolipin Biosynthesis CL(i-12:0/i-17:0/a-25:0/a-21:0) (SMP52772); Cardiolipin Biosynthesis CL(i-12:0/i-17:0/a-25:0/a-25:0) (SMP52773); Cardiolipin Biosynthesis CL(i-12:0/i-17:0/a-25:0/i-12:0) (SMP52774); Cardiolipin Biosynthesis CL(i-12:0/i-17:0/a-25:0/i-13:0) (SMP52775); Cardiolipin Biosynthesis CL(i-12:0/i-17:0/a-25:0/i-14:0) (SMP52776); Cardiolipin Biosynthesis CL(i-12:0/i-17:0/a-25:0/i-15:0) (SMP52777); Cardiolipin Biosynthesis CL(i-12:0/i-17:0/a-25:0/i-16:0) (SMP52778); Cardiolipin Biosynthesis CL(i-12:0/i-17:0/a-25:0/i-17:0) (SMP52779); Cardiolipin Biosynthesis CL(i-12:0/i-17:0/a-25:0/i-18:0) (SMP52780); Cardiolipin Biosynthesis CL(i-12:0/i-17:0/a-25:0/i-19:0) (SMP52781); Cardiolipin Biosynthesis CL(i-12:0/i-17:0/a-25:0/i-20:0) (SMP52782); Cardiolipin Biosynthesis CL(i-12:0/i-17:0/a-25:0/i-21:0) (SMP52783); Cardiolipin Biosynthesis CL(i-12:0/i-17:0/a-25:0/i-22:0) (SMP52784); Cardiolipin Biosynthesis CL(i-12:0/i-17:0/a-25:0/i-24:0) (SMP52785); Cardiolipin Biosynthesis CL(i-12:0/i-17:0/i-12:0/18:2(9Z,11Z)) (SMP52786); Cardiolipin Biosynthesis CL(i-12:0/i-17:0/i-12:0/a-13:0) (SMP52787); Cardiolipin Biosynthesis CL(i-12:0/i-17:0/i-12:0/a-15:0) (SMP52788); Cardiolipin Biosynthesis CL(i-12:0/i-17:0/i-12:0/a-17:0) (SMP52789); Cardiolipin Biosynthesis CL(i-12:0/i-17:0/i-12:0/a-21:0) (SMP52790); Cardiolipin Biosynthesis CL(i-12:0/i-17:0/i-12:0/a-25:0) (SMP52791); Cardiolipin Biosynthesis CL(i-12:0/i-17:0/i-12:0/i-12:0) (SMP52792); Cardiolipin Biosynthesis CL(i-12:0/i-17:0/i-12:0/i-13:0) (SMP52793); Cardiolipin Biosynthesis CL(i-12:0/i-17:0/i-12:0/i-14:0) (SMP52794); Cardiolipin Biosynthesis CL(i-12:0/i-17:0/i-12:0/i-15:0) (SMP52795); Cardiolipin Biosynthesis CL(i-12:0/i-17:0/i-12:0/i-16:0) (SMP52796); Cardiolipin Biosynthesis CL(i-12:0/i-17:0/i-12:0/i-17:0) (SMP52797); Cardiolipin Biosynthesis CL(i-12:0/i-17:0/i-12:0/i-18:0) (SMP52798); Cardiolipin Biosynthesis CL(i-12:0/i-17:0/i-12:0/i-19:0) (SMP52799); Cardiolipin Biosynthesis CL(i-12:0/i-17:0/i-12:0/i-20:0) (SMP52800); Cardiolipin Biosynthesis CL(i-12:0/i-17:0/i-12:0/i-21:0) (SMP52801); Cardiolipin Biosynthesis CL(i-12:0/i-17:0/i-12:0/i-22:0) (SMP52802); Cardiolipin Biosynthesis CL(i-12:0/i-17:0/i-12:0/i-24:0) (SMP52803); Cardiolipin Biosynthesis CL(i-12:0/i-17:0/i-13:0/18:2(9Z,11Z)) (SMP52804); Cardiolipin Biosynthesis CL(i-12:0/i-17:0/i-13:0/a-13:0) (SMP52805); Cardiolipin Biosynthesis CL(i-12:0/i-17:0/i-13:0/a-15:0) (SMP52806); Cardiolipin Biosynthesis CL(i-12:0/i-17:0/i-13:0/a-17:0) (SMP52807); Cardiolipin Biosynthesis CL(i-12:0/i-17:0/i-13:0/a-21:0) (SMP52808); Cardiolipin Biosynthesis CL(i-12:0/i-17:0/i-13:0/a-25:0) (SMP52809); Cardiolipin Biosynthesis CL(i-12:0/i-17:0/i-13:0/i-12:0) (SMP52810); Cardiolipin Biosynthesis CL(i-12:0/i-17:0/i-13:0/i-13:0) (SMP52811); Cardiolipin Biosynthesis CL(i-12:0/i-17:0/i-13:0/i-14:0) (SMP52812); Cardiolipin Biosynthesis CL(i-12:0/i-17:0/i-13:0/i-15:0) (SMP52813); Cardiolipin Biosynthesis CL(i-12:0/i-17:0/i-13:0/i-16:0) (SMP52814); Cardiolipin Biosynthesis CL(i-12:0/i-17:0/i-13:0/i-17:0) (SMP52815); Cardiolipin Biosynthesis CL(i-12:0/i-17:0/i-13:0/i-18:0) (SMP52816); Cardiolipin Biosynthesis CL(i-12:0/i-17:0/i-13:0/i-19:0) (SMP52817); Cardiolipin Biosynthesis CL(i-12:0/i-17:0/i-13:0/i-20:0) (SMP52818); Cardiolipin Biosynthesis CL(i-12:0/i-17:0/i-13:0/i-21:0) (SMP52819); Cardiolipin Biosynthesis CL(i-12:0/i-17:0/i-13:0/i-22:0) (SMP52820); Cardiolipin Biosynthesis CL(i-12:0/i-17:0/i-13:0/i-24:0) (SMP52821); Cardiolipin Biosynthesis CL(i-12:0/i-17:0/i-14:0/18:2(9Z,11Z)) (SMP52822); Cardiolipin Biosynthesis CL(i-12:0/i-17:0/i-14:0/a-13:0) (SMP52823); Cardiolipin Biosynthesis CL(i-12:0/i-17:0/i-14:0/a-15:0) (SMP52824); Cardiolipin Biosynthesis CL(i-12:0/i-17:0/i-14:0/a-17:0) (SMP52825); Cardiolipin Biosynthesis CL(i-12:0/i-17:0/i-14:0/a-21:0) (SMP52826); Cardiolipin Biosynthesis CL(i-12:0/i-17:0/i-14:0/a-25:0) (SMP52827); Cardiolipin Biosynthesis CL(i-12:0/i-17:0/i-14:0/i-12:0) (SMP52828); Cardiolipin Biosynthesis CL(i-12:0/i-17:0/i-14:0/i-13:0) (SMP52829); Cardiolipin Biosynthesis CL(i-12:0/i-17:0/i-14:0/i-14:0) (SMP52830); Cardiolipin Biosynthesis CL(i-12:0/i-17:0/i-14:0/i-15:0) (SMP52831); Cardiolipin Biosynthesis CL(i-12:0/i-17:0/i-14:0/i-16:0) (SMP52832); Cardiolipin Biosynthesis CL(i-12:0/i-17:0/i-14:0/i-17:0) (SMP52833); Cardiolipin Biosynthesis CL(i-12:0/i-17:0/i-14:0/i-18:0) (SMP52834); Cardiolipin Biosynthesis CL(i-12:0/i-17:0/i-14:0/i-19:0) (SMP52835); Cardiolipin Biosynthesis CL(i-12:0/i-17:0/i-14:0/i-20:0) (SMP52836); Cardiolipin Biosynthesis CL(i-12:0/i-17:0/i-14:0/i-21:0) (SMP52837); Cardiolipin Biosynthesis CL(i-12:0/i-17:0/i-14:0/i-22:0) (SMP52838); Cardiolipin Biosynthesis CL(i-12:0/i-17:0/i-14:0/i-24:0) (SMP52839); Cardiolipin Biosynthesis CL(i-12:0/i-17:0/i-15:0/18:2(9Z,11Z)) (SMP52840); Cardiolipin Biosynthesis CL(i-12:0/i-17:0/i-15:0/a-13:0) (SMP52841); Cardiolipin Biosynthesis CL(i-12:0/i-17:0/i-15:0/a-15:0) (SMP52842); Cardiolipin Biosynthesis CL(i-12:0/i-17:0/i-15:0/a-17:0) (SMP52843); Cardiolipin Biosynthesis CL(i-12:0/i-17:0/i-15:0/a-21:0) (SMP52844); Cardiolipin Biosynthesis CL(i-12:0/i-17:0/i-15:0/a-25:0) (SMP52845); Cardiolipin Biosynthesis CL(i-12:0/i-17:0/i-15:0/i-12:0) (SMP52846); Cardiolipin Biosynthesis CL(i-12:0/i-17:0/i-15:0/i-13:0) (SMP52847); Cardiolipin Biosynthesis CL(i-12:0/i-17:0/i-15:0/i-14:0) (SMP52848); Cardiolipin Biosynthesis CL(i-12:0/i-17:0/i-15:0/i-15:0) (SMP52849); Cardiolipin Biosynthesis CL(i-12:0/i-17:0/i-15:0/i-16:0) (SMP52850); Cardiolipin Biosynthesis CL(i-12:0/i-17:0/i-15:0/i-17:0) (SMP52851); Cardiolipin Biosynthesis CL(i-12:0/i-17:0/i-15:0/i-18:0) (SMP52852); Cardiolipin Biosynthesis CL(i-12:0/i-17:0/i-15:0/i-19:0) (SMP52853); Cardiolipin Biosynthesis CL(i-12:0/i-17:0/i-15:0/i-20:0) (SMP52854); Cardiolipin Biosynthesis CL(i-12:0/i-17:0/i-15:0/i-21:0) (SMP52855); Cardiolipin Biosynthesis CL(i-12:0/i-17:0/i-15:0/i-22:0) (SMP52856); Cardiolipin Biosynthesis CL(i-12:0/i-17:0/i-15:0/i-24:0) (SMP52857); Cardiolipin Biosynthesis CL(i-12:0/i-17:0/i-16:0/18:2(9Z,11Z)) (SMP52858); Cardiolipin Biosynthesis CL(i-12:0/i-17:0/i-16:0/a-13:0) (SMP52859); Cardiolipin Biosynthesis CL(i-12:0/i-17:0/i-16:0/a-15:0) (SMP52860); Cardiolipin Biosynthesis CL(i-12:0/i-17:0/i-16:0/a-17:0) (SMP52861); Cardiolipin Biosynthesis CL(i-12:0/i-17:0/i-16:0/a-21:0) (SMP52862); Cardiolipin Biosynthesis CL(i-12:0/i-17:0/i-16:0/a-25:0) (SMP52863); Cardiolipin Biosynthesis CL(i-12:0/i-17:0/i-16:0/i-12:0) (SMP52864); Cardiolipin Biosynthesis CL(i-12:0/i-17:0/i-16:0/i-13:0) (SMP52865); Cardiolipin Biosynthesis CL(i-12:0/i-17:0/i-16:0/i-14:0) (SMP52866); Cardiolipin Biosynthesis CL(i-12:0/i-17:0/i-16:0/i-15:0) (SMP52867); Cardiolipin Biosynthesis CL(i-12:0/i-17:0/i-16:0/i-16:0) (SMP52868); Cardiolipin Biosynthesis CL(i-12:0/i-17:0/i-16:0/i-18:0) (SMP52869); Cardiolipin Biosynthesis CL(i-12:0/i-17:0/i-16:0/i-19:0) (SMP52870); Cardiolipin Biosynthesis CL(i-12:0/i-17:0/i-16:0/i-20:0) (SMP52871); Cardiolipin Biosynthesis CL(i-12:0/i-17:0/i-16:0/i-21:0) (SMP52872); Cardiolipin Biosynthesis CL(i-12:0/i-17:0/i-16:0/i-22:0) (SMP52873); Cardiolipin Biosynthesis CL(i-12:0/i-17:0/i-16:0/i-24:0) (SMP52874); Cardiolipin Biosynthesis CL(i-12:0/i-17:0/i-17:0/18:2(9Z,11Z)) (SMP52875); Cardiolipin Biosynthesis CL(i-12:0/i-17:0/i-17:0/a-13:0) (SMP52876); Cardiolipin Biosynthesis CL(i-12:0/i-17:0/i-17:0/a-15:0) (SMP52877); Cardiolipin Biosynthesis CL(i-12:0/i-17:0/i-17:0/a-17:0) (SMP52878); Cardiolipin Biosynthesis CL(i-12:0/i-17:0/i-17:0/a-21:0) (SMP52879); Cardiolipin Biosynthesis CL(i-12:0/i-17:0/i-17:0/a-25:0) (SMP52880); Cardiolipin Biosynthesis CL(i-12:0/i-17:0/i-17:0/i-12:0) (SMP52881); Cardiolipin Biosynthesis CL(i-12:0/i-17:0/i-17:0/i-13:0) (SMP52882); Cardiolipin Biosynthesis CL(i-12:0/i-17:0/i-17:0/i-14:0) (SMP52883); Cardiolipin Biosynthesis CL(i-12:0/i-17:0/i-17:0/i-15:0) (SMP52884); Cardiolipin Biosynthesis CL(i-12:0/i-17:0/i-17:0/i-16:0) (SMP52885); Cardiolipin Biosynthesis CL(i-12:0/i-17:0/i-17:0/i-17:0) (SMP52886); Cardiolipin Biosynthesis CL(i-12:0/i-17:0/i-17:0/i-18:0) (SMP52887); Cardiolipin Biosynthesis CL(i-12:0/i-17:0/i-17:0/i-19:0) (SMP52888); Cardiolipin Biosynthesis CL(i-12:0/i-17:0/i-17:0/i-20:0) (SMP52889); Cardiolipin Biosynthesis CL(i-12:0/i-17:0/i-17:0/i-21:0) (SMP52890); Cardiolipin Biosynthesis CL(i-12:0/i-17:0/i-17:0/i-22:0) (SMP52891); Cardiolipin Biosynthesis CL(i-12:0/i-17:0/i-17:0/i-24:0) (SMP52892); Cardiolipin Biosynthesis CL(i-12:0/i-17:0/i-18:0/18:2(9Z,11Z)) (SMP52893); Cardiolipin Biosynthesis CL(i-12:0/i-17:0/i-18:0/a-13:0) (SMP52894); Cardiolipin Biosynthesis CL(i-12:0/i-17:0/i-18:0/a-15:0) (SMP52895); Cardiolipin Biosynthesis CL(i-12:0/i-17:0/i-18:0/a-17:0) (SMP52896); Cardiolipin Biosynthesis CL(i-12:0/i-17:0/i-18:0/a-21:0) (SMP52897); Cardiolipin Biosynthesis CL(i-12:0/i-17:0/i-18:0/a-25:0) (SMP52898); Cardiolipin Biosynthesis CL(i-12:0/i-17:0/i-18:0/i-12:0) (SMP52899); Cardiolipin Biosynthesis CL(i-12:0/i-17:0/i-18:0/i-13:0) (SMP52900); Cardiolipin Biosynthesis CL(i-12:0/i-17:0/i-18:0/i-14:0) (SMP52901); Cardiolipin Biosynthesis CL(i-12:0/i-17:0/i-18:0/i-15:0) (SMP52902); Cardiolipin Biosynthesis CL(i-12:0/i-17:0/i-18:0/i-16:0) (SMP52903); Cardiolipin Biosynthesis CL(i-12:0/i-17:0/i-18:0/i-17:0) (SMP52904); Cardiolipin Biosynthesis CL(i-12:0/i-17:0/i-18:0/i-18:0) (SMP52905); Cardiolipin Biosynthesis CL(i-12:0/i-17:0/i-18:0/i-19:0) (SMP52906); Cardiolipin Biosynthesis CL(i-12:0/i-17:0/i-18:0/i-20:0) (SMP52907); Cardiolipin Biosynthesis CL(i-12:0/i-17:0/i-18:0/i-21:0) (SMP52908); Cardiolipin Biosynthesis CL(i-12:0/i-17:0/i-18:0/i-22:0) (SMP52909); Cardiolipin Biosynthesis CL(i-12:0/i-17:0/i-18:0/i-24:0) (SMP52910); Cardiolipin Biosynthesis CL(i-12:0/i-17:0/i-19:0/18:2(9Z,11Z)) (SMP52911); Cardiolipin Biosynthesis CL(i-12:0/i-17:0/i-19:0/a-13:0) (SMP52912); Cardiolipin Biosynthesis CL(i-12:0/i-17:0/i-19:0/a-15:0) (SMP52913); Cardiolipin Biosynthesis CL(i-12:0/i-17:0/i-19:0/a-17:0) (SMP52914); Cardiolipin Biosynthesis CL(i-12:0/i-17:0/i-19:0/a-21:0) (SMP52915); Cardiolipin Biosynthesis CL(i-12:0/i-17:0/i-19:0/a-25:0) (SMP52916); Cardiolipin Biosynthesis CL(i-12:0/i-17:0/i-19:0/i-12:0) (SMP52917); Cardiolipin Biosynthesis CL(i-12:0/i-17:0/i-19:0/i-13:0) (SMP52918); Cardiolipin Biosynthesis CL(i-12:0/i-17:0/i-19:0/i-14:0) (SMP52919); Cardiolipin Biosynthesis CL(i-12:0/i-17:0/i-19:0/i-15:0) (SMP52920); Cardiolipin Biosynthesis CL(i-12:0/i-17:0/i-19:0/i-16:0) (SMP52921); Cardiolipin Biosynthesis CL(i-12:0/i-17:0/i-19:0/i-17:0) (SMP52922); Cardiolipin Biosynthesis CL(i-12:0/i-17:0/i-19:0/i-18:0) (SMP52923); Cardiolipin Biosynthesis CL(i-12:0/i-17:0/i-19:0/i-19:0) (SMP52924); Cardiolipin Biosynthesis CL(i-12:0/i-17:0/i-19:0/i-20:0) (SMP52925); Cardiolipin Biosynthesis CL(i-12:0/i-17:0/i-19:0/i-21:0) (SMP52926); Cardiolipin Biosynthesis CL(i-12:0/i-17:0/i-19:0/i-22:0) (SMP52927); Cardiolipin Biosynthesis CL(i-12:0/i-17:0/i-19:0/i-24:0) (SMP52928); Cardiolipin Biosynthesis CL(i-12:0/i-17:0/i-20:0/18:2(9Z,11Z)) (SMP52929); Cardiolipin Biosynthesis CL(i-12:0/i-17:0/i-20:0/a-13:0) (SMP52930); Cardiolipin Biosynthesis CL(i-12:0/i-17:0/i-20:0/a-15:0) (SMP52931); Cardiolipin Biosynthesis CL(i-12:0/i-17:0/i-20:0/a-17:0) (SMP52932); Cardiolipin Biosynthesis CL(i-12:0/i-17:0/i-20:0/a-21:0) (SMP52933); Cardiolipin Biosynthesis CL(i-12:0/i-17:0/i-20:0/a-25:0) (SMP52934); Cardiolipin Biosynthesis CL(i-12:0/i-17:0/i-20:0/i-12:0) (SMP52935); Cardiolipin Biosynthesis CL(i-12:0/i-17:0/i-20:0/i-13:0) (SMP52936); Cardiolipin Biosynthesis CL(i-12:0/i-17:0/i-20:0/i-14:0) (SMP52937); Cardiolipin Biosynthesis CL(i-12:0/i-17:0/i-20:0/i-15:0) (SMP52938); Cardiolipin Biosynthesis CL(i-12:0/i-17:0/i-20:0/i-16:0) (SMP52939); Cardiolipin Biosynthesis CL(i-12:0/i-17:0/i-20:0/i-17:0) (SMP52940); Cardiolipin Biosynthesis CL(i-12:0/i-17:0/i-20:0/i-18:0) (SMP52941); Cardiolipin Biosynthesis CL(i-12:0/i-17:0/i-20:0/i-19:0) (SMP52942); Cardiolipin Biosynthesis CL(i-12:0/i-17:0/i-20:0/i-20:0) (SMP52943); Cardiolipin Biosynthesis CL(i-12:0/i-17:0/i-20:0/i-21:0) (SMP52944); Cardiolipin Biosynthesis CL(i-12:0/i-17:0/i-20:0/i-22:0) (SMP52945); Cardiolipin Biosynthesis CL(i-12:0/i-17:0/i-20:0/i-24:0) (SMP52946); Cardiolipin Biosynthesis CL(i-12:0/i-17:0/i-21:0/18:2(9Z,11Z)) (SMP52947); Cardiolipin Biosynthesis CL(i-12:0/i-17:0/i-21:0/a-13:0) (SMP52948); Cardiolipin Biosynthesis CL(i-12:0/i-17:0/i-21:0/a-15:0) (SMP52949); Cardiolipin Biosynthesis CL(i-12:0/i-17:0/i-21:0/a-17:0) (SMP52950); Cardiolipin Biosynthesis CL(i-12:0/i-17:0/i-21:0/a-21:0) (SMP52951); Cardiolipin Biosynthesis CL(i-12:0/i-17:0/i-21:0/a-25:0) (SMP52952); Cardiolipin Biosynthesis CL(i-12:0/i-17:0/i-21:0/i-12:0) (SMP52953); Cardiolipin Biosynthesis CL(i-12:0/i-17:0/i-21:0/i-13:0) (SMP52954); Cardiolipin Biosynthesis CL(i-12:0/i-17:0/i-21:0/i-14:0) (SMP52955); Cardiolipin Biosynthesis CL(i-12:0/i-17:0/i-21:0/i-15:0) (SMP52956); Cardiolipin Biosynthesis CL(i-12:0/i-17:0/i-21:0/i-16:0) (SMP52957); Cardiolipin Biosynthesis CL(i-12:0/i-17:0/i-21:0/i-17:0) (SMP52958); Cardiolipin Biosynthesis CL(i-12:0/i-17:0/i-21:0/i-18:0) (SMP52959); Cardiolipin Biosynthesis CL(i-12:0/i-17:0/i-21:0/i-19:0) (SMP52960); Cardiolipin Biosynthesis CL(i-12:0/i-17:0/i-21:0/i-20:0) (SMP52961); Cardiolipin Biosynthesis CL(i-12:0/i-17:0/i-21:0/i-21:0) (SMP52962); Cardiolipin Biosynthesis CL(i-12:0/i-17:0/i-21:0/i-22:0) (SMP52963); Cardiolipin Biosynthesis CL(i-12:0/i-17:0/i-21:0/i-24:0) (SMP52964); Cardiolipin Biosynthesis CL(i-12:0/i-17:0/i-22:0/18:2(9Z,11Z)) (SMP52965); Cardiolipin Biosynthesis CL(i-12:0/i-17:0/i-22:0/a-13:0) (SMP52966); Cardiolipin Biosynthesis CL(i-12:0/i-17:0/i-22:0/a-15:0) (SMP52967); Cardiolipin Biosynthesis CL(i-12:0/i-17:0/i-22:0/a-17:0) (SMP52968); Cardiolipin Biosynthesis CL(i-12:0/i-17:0/i-22:0/a-21:0) (SMP52969); Cardiolipin Biosynthesis CL(i-12:0/i-17:0/i-22:0/a-25:0) (SMP52970); Cardiolipin Biosynthesis CL(i-12:0/i-17:0/i-22:0/i-12:0) (SMP52971); Cardiolipin Biosynthesis CL(i-12:0/i-17:0/i-22:0/i-13:0) (SMP52972); Cardiolipin Biosynthesis CL(i-12:0/i-17:0/i-22:0/i-14:0) (SMP52973); Cardiolipin Biosynthesis CL(i-12:0/i-17:0/i-22:0/i-15:0) (SMP52974); Cardiolipin Biosynthesis CL(i-12:0/i-17:0/i-22:0/i-16:0) (SMP52975); Cardiolipin Biosynthesis CL(i-12:0/i-17:0/i-22:0/i-17:0) (SMP52976); Cardiolipin Biosynthesis CL(i-12:0/i-17:0/i-22:0/i-18:0) (SMP52977); Cardiolipin Biosynthesis CL(i-12:0/i-17:0/i-22:0/i-19:0) (SMP52978); Cardiolipin Biosynthesis CL(i-12:0/i-17:0/i-22:0/i-20:0) (SMP52979); Cardiolipin Biosynthesis CL(i-12:0/i-17:0/i-22:0/i-21:0) (SMP52980); Cardiolipin Biosynthesis CL(i-12:0/i-17:0/i-22:0/i-22:0) (SMP52981); Cardiolipin Biosynthesis CL(i-12:0/i-17:0/i-22:0/i-24:0) (SMP52982); Cardiolipin Biosynthesis CL(i-12:0/i-17:0/i-24:0/18:2(9Z,11Z)) (SMP52983); Cardiolipin Biosynthesis CL(i-12:0/i-17:0/i-24:0/a-13:0) (SMP52984); Cardiolipin Biosynthesis CL(i-12:0/i-17:0/i-24:0/a-15:0) (SMP52985); Cardiolipin Biosynthesis CL(i-12:0/i-17:0/i-24:0/a-17:0) (SMP52986); Cardiolipin Biosynthesis CL(i-12:0/i-17:0/i-24:0/a-21:0) (SMP52987); Cardiolipin Biosynthesis CL(i-12:0/i-17:0/i-24:0/a-25:0) (SMP52988); Cardiolipin Biosynthesis CL(i-12:0/i-17:0/i-24:0/i-12:0) (SMP52989); Cardiolipin Biosynthesis CL(i-12:0/i-17:0/i-24:0/i-13:0) (SMP52990); Cardiolipin Biosynthesis CL(i-12:0/i-17:0/i-24:0/i-14:0) (SMP52991); Cardiolipin Biosynthesis CL(i-12:0/i-17:0/i-24:0/i-15:0) (SMP52992); Cardiolipin Biosynthesis CL(i-12:0/i-17:0/i-24:0/i-16:0) (SMP52993); Cardiolipin Biosynthesis CL(i-12:0/i-17:0/i-24:0/i-17:0) (SMP52994); Cardiolipin Biosynthesis CL(i-12:0/i-17:0/i-24:0/i-18:0) (SMP52995); Cardiolipin Biosynthesis CL(i-12:0/i-17:0/i-24:0/i-19:0) (SMP52996); Cardiolipin Biosynthesis CL(i-12:0/i-17:0/i-24:0/i-20:0) (SMP52997); Cardiolipin Biosynthesis CL(i-12:0/i-17:0/i-24:0/i-21:0) (SMP52998); Cardiolipin Biosynthesis CL(i-12:0/i-17:0/i-24:0/i-22:0) (SMP52999); Cardiolipin Biosynthesis CL(i-12:0/i-17:0/i-24:0/i-24:0) (SMP53000); Cardiolipin Biosynthesis CL(i-12:0/i-18:0/18:2(9Z,11Z)/18:2(9Z,11Z)) (SMP53001); Cardiolipin Biosynthesis CL(i-12:0/i-18:0/18:2(9Z,11Z)/a-13:0) (SMP53002); Cardiolipin Biosynthesis CL(i-12:0/i-18:0/18:2(9Z,11Z)/a-15:0) (SMP53003); Cardiolipin Biosynthesis CL(i-12:0/i-18:0/18:2(9Z,11Z)/a-17:0) (SMP53004); Cardiolipin Biosynthesis CL(i-12:0/i-18:0/18:2(9Z,11Z)/a-21:0) (SMP53005); Cardiolipin Biosynthesis CL(i-12:0/i-18:0/18:2(9Z,11Z)/a-25:0) (SMP53006); Cardiolipin Biosynthesis CL(i-12:0/i-18:0/18:2(9Z,11Z)/i-12:0) (SMP53007); Cardiolipin Biosynthesis CL(i-12:0/i-18:0/18:2(9Z,11Z)/i-13:0) (SMP53008); Cardiolipin Biosynthesis CL(i-12:0/i-18:0/18:2(9Z,11Z)/i-14:0) (SMP53009); Cardiolipin Biosynthesis CL(i-12:0/i-18:0/18:2(9Z,11Z)/i-15:0) (SMP53010); Cardiolipin Biosynthesis CL(i-12:0/i-18:0/18:2(9Z,11Z)/i-16:0) (SMP53011); Cardiolipin Biosynthesis CL(i-12:0/i-18:0/18:2(9Z,11Z)/i-17:0) (SMP53012); Cardiolipin Biosynthesis CL(i-12:0/i-18:0/18:2(9Z,11Z)/i-18:0) (SMP53013); Cardiolipin Biosynthesis CL(i-12:0/i-18:0/18:2(9Z,11Z)/i-19:0) (SMP53014); Cardiolipin Biosynthesis CL(i-12:0/i-18:0/18:2(9Z,11Z)/i-20:0) (SMP53015); Cardiolipin Biosynthesis CL(i-12:0/i-18:0/18:2(9Z,11Z)/i-21:0) (SMP53016); Cardiolipin Biosynthesis CL(i-12:0/i-18:0/18:2(9Z,11Z)/i-22:0) (SMP53017); Cardiolipin Biosynthesis CL(i-12:0/i-18:0/18:2(9Z,11Z)/i-24:0) (SMP53018); Cardiolipin Biosynthesis CL(i-12:0/i-18:0/a-13:0/18:2(9Z,11Z)) (SMP53019); Cardiolipin Biosynthesis CL(i-12:0/i-18:0/a-13:0/a-13:0) (SMP53020); Cardiolipin Biosynthesis CL(i-12:0/i-18:0/a-13:0/a-15:0) (SMP53021); Cardiolipin Biosynthesis CL(i-12:0/i-18:0/a-13:0/a-17:0) (SMP53022); Cardiolipin Biosynthesis CL(i-12:0/i-18:0/a-13:0/a-21:0) (SMP53023); Cardiolipin Biosynthesis CL(i-12:0/i-18:0/a-13:0/a-25:0) (SMP53024); Cardiolipin Biosynthesis CL(i-12:0/i-18:0/a-13:0/i-12:0) (SMP53025); Cardiolipin Biosynthesis CL(i-12:0/i-18:0/a-13:0/i-13:0) (SMP53026); Cardiolipin Biosynthesis CL(i-12:0/i-18:0/a-13:0/i-14:0) (SMP53027); Cardiolipin Biosynthesis CL(i-12:0/i-18:0/a-13:0/i-15:0) (SMP53028); Cardiolipin Biosynthesis CL(i-12:0/i-18:0/a-13:0/i-16:0) (SMP53029); Cardiolipin Biosynthesis CL(i-12:0/i-18:0/a-13:0/i-17:0) (SMP53030); Cardiolipin Biosynthesis CL(i-12:0/i-18:0/a-13:0/i-18:0) (SMP53031); Cardiolipin Biosynthesis CL(i-12:0/i-18:0/a-13:0/i-19:0) (SMP53032); Cardiolipin Biosynthesis CL(i-12:0/i-18:0/a-13:0/i-20:0) (SMP53033); Cardiolipin Biosynthesis CL(i-12:0/i-18:0/a-13:0/i-21:0) (SMP53034); Cardiolipin Biosynthesis CL(i-12:0/i-18:0/a-13:0/i-22:0) (SMP53035); Cardiolipin Biosynthesis CL(i-12:0/i-18:0/a-13:0/i-24:0) (SMP53036); Cardiolipin Biosynthesis CL(i-12:0/i-18:0/a-15:0/18:2(9Z,11Z)) (SMP53037); Cardiolipin Biosynthesis CL(i-12:0/i-18:0/a-15:0/a-13:0) (SMP53038); Cardiolipin Biosynthesis CL(i-12:0/i-18:0/a-15:0/a-15:0) (SMP53039); Cardiolipin Biosynthesis CL(i-12:0/i-18:0/a-15:0/a-17:0) (SMP53040); Cardiolipin Biosynthesis CL(i-12:0/i-18:0/a-15:0/a-21:0) (SMP53041); Cardiolipin Biosynthesis CL(i-12:0/i-18:0/a-15:0/a-25:0) (SMP53042); Cardiolipin Biosynthesis CL(i-12:0/i-18:0/a-15:0/i-12:0) (SMP53043); Cardiolipin Biosynthesis CL(i-12:0/i-18:0/a-15:0/i-13:0) (SMP53044); Cardiolipin Biosynthesis CL(i-12:0/i-18:0/a-15:0/i-14:0) (SMP53045); Cardiolipin Biosynthesis CL(i-12:0/i-18:0/a-15:0/i-15:0) (SMP53046); Cardiolipin Biosynthesis CL(i-12:0/i-18:0/a-15:0/i-16:0) (SMP53047); Cardiolipin Biosynthesis CL(i-12:0/i-18:0/a-15:0/i-17:0) (SMP53048); Cardiolipin Biosynthesis CL(i-12:0/i-18:0/a-15:0/i-18:0) (SMP53049); Cardiolipin Biosynthesis CL(i-12:0/i-18:0/a-15:0/i-19:0) (SMP53050); Cardiolipin Biosynthesis CL(i-12:0/i-18:0/a-15:0/i-20:0) (SMP53051); Cardiolipin Biosynthesis CL(i-12:0/i-18:0/a-15:0/i-21:0) (SMP53052); Cardiolipin Biosynthesis CL(i-12:0/i-18:0/a-15:0/i-22:0) (SMP53053); Cardiolipin Biosynthesis CL(i-12:0/i-18:0/a-15:0/i-24:0) (SMP53054); Cardiolipin Biosynthesis CL(i-12:0/i-18:0/a-17:0/18:2(9Z,11Z)) (SMP53055); Cardiolipin Biosynthesis CL(i-12:0/i-18:0/a-17:0/a-13:0) (SMP53056); Cardiolipin Biosynthesis CL(i-12:0/i-18:0/a-17:0/a-15:0) (SMP53057); Cardiolipin Biosynthesis CL(i-12:0/i-18:0/a-17:0/a-17:0) (SMP53058); Cardiolipin Biosynthesis CL(i-12:0/i-18:0/a-17:0/a-21:0) (SMP53059); Cardiolipin Biosynthesis CL(i-12:0/i-18:0/a-17:0/a-25:0) (SMP53060); Cardiolipin Biosynthesis CL(i-12:0/i-18:0/a-17:0/i-12:0) (SMP53061); Cardiolipin Biosynthesis CL(i-12:0/i-18:0/a-17:0/i-13:0) (SMP53062); Cardiolipin Biosynthesis CL(i-12:0/i-18:0/a-17:0/i-14:0) (SMP53063); Cardiolipin Biosynthesis CL(i-12:0/i-18:0/a-17:0/i-15:0) (SMP53064); Cardiolipin Biosynthesis CL(i-12:0/i-18:0/a-17:0/i-16:0) (SMP53065); Cardiolipin Biosynthesis CL(i-12:0/i-18:0/a-17:0/i-17:0) (SMP53066); Cardiolipin Biosynthesis CL(i-12:0/i-18:0/a-17:0/i-18:0) (SMP53067); Cardiolipin Biosynthesis CL(i-12:0/i-18:0/a-17:0/i-19:0) (SMP53068); Cardiolipin Biosynthesis CL(i-12:0/i-18:0/a-17:0/i-20:0) (SMP53069); Cardiolipin Biosynthesis CL(i-12:0/i-18:0/a-17:0/i-21:0) (SMP53070); Cardiolipin Biosynthesis CL(i-12:0/i-18:0/a-17:0/i-22:0) (SMP53071); Cardiolipin Biosynthesis CL(i-12:0/i-18:0/a-17:0/i-24:0) (SMP53072); Cardiolipin Biosynthesis CL(i-12:0/i-18:0/a-21:0/18:2(9Z,11Z)) (SMP53073); Cardiolipin Biosynthesis CL(i-12:0/i-18:0/a-21:0/a-13:0) (SMP53074); Cardiolipin Biosynthesis CL(i-12:0/i-18:0/a-21:0/a-15:0) (SMP53075); Cardiolipin Biosynthesis CL(i-12:0/i-18:0/a-21:0/a-17:0) (SMP53076); Cardiolipin Biosynthesis CL(i-12:0/i-18:0/a-21:0/a-21:0) (SMP53077); Cardiolipin Biosynthesis CL(i-12:0/i-18:0/a-21:0/a-25:0) (SMP53078); Cardiolipin Biosynthesis CL(i-12:0/i-18:0/a-21:0/i-12:0) (SMP53079); Cardiolipin Biosynthesis CL(i-12:0/i-18:0/a-21:0/i-13:0) (SMP53080); Cardiolipin Biosynthesis CL(i-12:0/i-18:0/a-21:0/i-14:0) (SMP53081); Cardiolipin Biosynthesis CL(i-12:0/i-18:0/a-21:0/i-15:0) (SMP53082); Cardiolipin Biosynthesis CL(i-12:0/i-18:0/a-21:0/i-16:0) (SMP53083); Cardiolipin Biosynthesis CL(i-12:0/i-18:0/a-21:0/i-17:0) (SMP53084); Cardiolipin Biosynthesis CL(i-12:0/i-18:0/a-21:0/i-18:0) (SMP53085); Cardiolipin Biosynthesis CL(i-12:0/i-18:0/a-21:0/i-19:0) (SMP53086); Cardiolipin Biosynthesis CL(i-12:0/i-18:0/a-21:0/i-20:0) (SMP53087)

Protein: Phosphatidate cytidylyltransferase 2 (gene CDS2, UniProt O95674, HMDBP00746, locus 20p13); also called CDP-DAG synthase 2, CDP-DG synthase 2, CDP-diacylglycerol synthase 2, CDP-diglyceride pyrophosphorylase 2, CDP-diglyceride synthase 2, CDS 2, CTP:phosphatidate cytidylyltransferase 2 (part 58 of 91)